lysine synthesis in Arabidopsis thaliana
Subsystem of Arabidopsis_Metabolism (HAHerrmann/CBM_Matlab), a genome-scale metabolic model of Arabidopsis thaliana. It holds 7 reactions and 11 genes.

- Aspartyl-4-phosphate + Nicotinamide adenine dinucleotide phosphate - reduced + H+, proton => Aspartate 4-semialdehyde + Nicotinamide adenine dinucleotide phosphate + Orthophosphate in the chloroplast. Asp-SeA dehydrogenase (EC 1.2.1.11), encoded by 2*(AT1G14810).
- Pyruvate + Aspartate 4-semialdehyde => 2,3-Dihydrodipicolinate + H+, proton + 2 H2O, water in the chloroplast. DHD synthase (EC 4.2.1.52), encoded by DHDPS2 [AT2G45440] or DHDPS1 [AT3G60880].
- Nicotinamide adenine dinucleotide - reduced + 2,3-Dihydrodipicolinate + H+, proton => Nicotinamide adenine dinucleotide + 2,3,4,5-Tetrahydrodipicolinate in the chloroplast. DHD reductase (EC 1.3.1.26, 1.17.1.8), encoded by CRR1 [AT5G52100] or AT3G59890 or AT2G44040.
- H2O, water + 2,3,4,5-Tetrahydrodipicolinate + Glutamate + H+, proton => Diaminopimelate + alpha-Ketoglutarate, 2-Oxoglutarate in the chloroplast. DAP aminotransferase (EC 2.6.1.83), encoded by 2*(AGD2 [AT4G33680]).
- Diaminopimelate => meso-Diaminopimelate in the chloroplast. DAP epimerase (EC 5.1.1.7), encoded by AT3G53580.
- meso-Diaminopimelate + H+, proton => Lysine + CO2, carbon dioxide in the chloroplast. DAP decarboxylase (EC 4.1.1.20), encoded by AT3G14390 or AT5G11880.
- H+, proton + 2,3-Dihydrodipicolinate + Nicotinamide adenine dinucleotide phosphate - reduced => 2,3,4,5-Tetrahydrodipicolinate + Nicotinamide adenine dinucleotide phosphate in the chloroplast. DHD reductase (EC 1.3.1.26, 1.17.1.8), encoded by CRR1 [AT5G52100] or AT3G59890 or AT2G44040.

Genes: 2*, AT1G14810, DHDPS2, DHDPS1, CRR1, AT3G59890, AT2G44040, AGD2, AT3G53580, AT3G14390, AT5G11880